A KEGG organism pathway
Organism: Cellulomonas dongxiuzhuiae (Prokaryotes > Bacteria > Actinomycetota > Cellulomonas)
Projected from a reference pathway through KEGG orthologs, so not all of it need apply to this organism.
Only part of this genome's gene assignments is listed here. (part 1 of 6)

Reaction sequence 1
(1) Acetyl-CoA + Oxaloacetate <=> Citrate. Citrate + CoA <=> Acetyl-CoA + H2O + Oxaloacetate (R00351, EC 2.3.3.1). Catalysed by citrate synthase: KKR89_04855.
(2) Citrate <=> Isocitrate. Citrate <=> cis-Aconitate + H2O (R01325, EC 4.2.1.3). Catalysed by aconitate hydratase: KKR89_08365. Then: Isocitrate <=> cis-Aconitate + H2O (R01900, EC 4.2.1.3). Catalysed by aconitate hydratase: KKR89_08365. Alternatively: Citrate <=> Isocitrate (R01324, EC 4.2.1.3). Catalysed by aconitate hydratase: KKR89_08365.
(3) Isocitrate <=> 2-Oxoglutarate. Isocitrate + NADP+ <=> Oxalosuccinate + NADPH + H+ (R01899, EC 1.1.1.42). Catalysed by isocitrate dehydrogenase: KKR89_12570. Then: Oxalosuccinate <=> 2-Oxoglutarate + CO2 (R00268, EC 1.1.1.42). Catalysed by isocitrate dehydrogenase: KKR89_12570. Alternatively: Isocitrate + NADP+ <=> 2-Oxoglutarate + CO2 + NADPH + H+ (R00267, EC 1.1.1.42). Catalysed by isocitrate dehydrogenase: KKR89_12570.
(4) 2-Oxoglutarate + Enzyme N6-(lipoyl)lysine => [Dihydrolipoyllysine-residue succinyltransferase] S-succinyldihydrolipoyllysine. 2-Oxoglutarate + Thiamin diphosphate <=> 3-Carboxy-1-hydroxypropyl-ThPP + CO2 (R00621, EC 1.2.4.2). Catalysed by multifunctional 2-oxoglutarate metabolism enzyme: KKR89_05940. Then: 3-Carboxy-1-hydroxypropyl-ThPP + Enzyme N6-(lipoyl)lysine <=> [Dihydrolipoyllysine-residue succinyltransferase] S-succinyldihydrolipoyllysine + Thiamin diphosphate (R03316, EC 1.2.4.2). Catalysed by multifunctional 2-oxoglutarate metabolism enzyme: KKR89_05940. Alternatively: 2-Oxoglutarate + Enzyme N6-(lipoyl)lysine <=> [Dihydrolipoyllysine-residue succinyltransferase] S-succinyldihydrolipoyllysine + CO2 (R01700, EC 1.2.4.2). Catalysed by multifunctional 2-oxoglutarate metabolism enzyme: KKR89_05940.
(5) [Dihydrolipoyllysine-residue succinyltransferase] S-succinyldihydrolipoyllysine => Succinyl-CoA + Enzyme N6-(dihydrolipoyl)lysine. Succinyl-CoA + Enzyme N6-(dihydrolipoyl)lysine <=> CoA + [Dihydrolipoyllysine-residue succinyltransferase] S-succinyldihydrolipoyllysine (R02570, EC 2.3.1.61). Catalysed by multifunctional 2-oxoglutarate metabolism enzyme: KKR89_05940.
(6) Enzyme N6-(dihydrolipoyl)lysine <=> Enzyme N6-(lipoyl)lysine. Enzyme N6-(dihydrolipoyl)lysine + NAD+ <=> Enzyme N6-(lipoyl)lysine + NADH + H+ (R07618, EC 1.8.1.4). Catalysed by dihydrolipoyl dehydrogenase: lpdA (KKR89_10645).
(7) Succinyl-CoA <=> Succinate. ATP + Succinate + CoA <=> ADP + Orthophosphate + Succinyl-CoA (R00405, EC 6.2.1.5). Catalysed by succinyl-CoA synthetase alpha subunit: sucD (KKR89_12610); succinyl-CoA synthetase beta subunit: sucC (KKR89_12615).
(8) Succinate <=> Fumarate. Quinone + Succinate <=> Hydroquinone + Fumarate (R02164, EC 1.3.5.1). Catalysed by succinate dehydrogenase flavoprotein subunit: KKR89_04950; succinate dehydrogenase iron-sulfur subunit: KKR89_04945, KKR89_09475; succinate dehydrogenase cytochrome b subunit: sdhC (KKR89_04960), KKR89_09485; succinate dehydrogenase membrane anchor subunit: KKR89_04955.
(9) Fumarate <=> (S)-Malate. (S)-Malate <=> Fumarate + H2O (R01082, EC 4.2.1.2). Catalysed by fumarate hydratase, class II: KKR89_04705.
(10) (S)-Malate <=> Oxaloacetate. (S)-Malate + NAD+ <=> Oxaloacetate + NADH + H+ (R00342, EC 1.1.1.37). Catalysed by malate dehydrogenase: KKR89_12565. Alternatively: (S)-Malate + Quinone <=> Oxaloacetate + Hydroquinone (R00361, EC 1.1.5.4). Catalysed by malate dehydrogenase (quinone): mqo (KKR89_09440).

Reaction sequence 2
(1) Pyruvate <=> (S)-2-Acetolactate. (S)-2-Acetolactate + CO2 <=> 2 Pyruvate (R00226, EC 2.2.1.6). Catalysed by acetolactate synthase I/II/III large subunit: KKR89_05660; acetolactate synthase I/III small subunit: ilvN (KKR89_05665).
(2) (S)-2-Acetolactate <=> 3-Hydroxy-3-methyl-2-oxobutanoic acid (R05071, EC 1.1.1.86). Catalysed by ketol-acid reductoisomerase: ilvC (KKR89_05670).
(3) 3-Hydroxy-3-methyl-2-oxobutanoic acid => (R)-2,3-Dihydroxy-3-methylbutanoate. (R)-2,3-Dihydroxy-3-methylbutanoate + NADP+ <=> 3-Hydroxy-3-methyl-2-oxobutanoic acid + NADPH + H+ (R04440, EC 1.1.1.86). Catalysed by ketol-acid reductoisomerase: ilvC.
* Alternative to steps 2-3: (S)-2-Acetolactate => (R)-2,3-Dihydroxy-3-methylbutanoate. (R)-2,3-Dihydroxy-3-methylbutanoate + NADP+ <=> (S)-2-Acetolactate + NADPH + H+ (R04439, EC 1.1.1.86). Catalysed by ketol-acid reductoisomerase: ilvC.
(4) (R)-2,3-Dihydroxy-3-methylbutanoate <=> 3-Methyl-2-oxobutanoic acid. (R)-2,3-Dihydroxy-3-methylbutanoate <=> 3-Methyl-2-oxobutanoic acid + H2O (R04441, EC 4.2.1.9). Catalysed by dihydroxy-acid dehydratase: ilvD (KKR89_05575), ilvD (KKR89_05585).
(5) 3-Methyl-2-oxobutanoic acid <=> L-Valine. L-Valine + 2-Oxoglutarate <=> 3-Methyl-2-oxobutanoic acid + L-Glutamate (R01214, EC 2.6.1.42). Catalysed by branched-chain amino acid aminotransferase: KKR89_05685, KKR89_08790.
(6) New starting compound: 2-Oxobutanoate <=> (S)-2-Aceto-2-hydroxybutanoate. Pyruvate + 2-Oxobutanoate <=> (S)-2-Aceto-2-hydroxybutanoate + CO2 (R08648, EC 2.2.1.6). Catalysed by acetolactate synthase I/II/III large subunit: KKR89_05660; acetolactate synthase I/III small subunit: ilvN.
(7) (S)-2-Aceto-2-hydroxybutanoate <=> (R)-3-Hydroxy-3-methyl-2-oxopentanoate (R05069, EC 1.1.1.86). Catalysed by ketol-acid reductoisomerase: ilvC.
(8) (R)-3-Hydroxy-3-methyl-2-oxopentanoate => (R)-2,3-Dihydroxy-3-methylpentanoate. (R)-2,3-Dihydroxy-3-methylpentanoate + NADP+ <=> (R)-3-Hydroxy-3-methyl-2-oxopentanoate + NADPH + H+ (R05068, EC 1.1.1.86). Catalysed by ketol-acid reductoisomerase: ilvC.
(9) (R)-2,3-Dihydroxy-3-methylpentanoate <=> (S)-3-Methyl-2-oxopentanoic acid. (R)-2,3-Dihydroxy-3-methylpentanoate <=> (S)-3-Methyl-2-oxopentanoic acid + H2O (R05070, EC 4.2.1.9). Catalysed by dihydroxy-acid dehydratase: ilvD.
(10) (S)-3-Methyl-2-oxopentanoic acid <=> L-Isoleucine. L-Isoleucine + 2-Oxoglutarate <=> (S)-3-Methyl-2-oxopentanoic acid + L-Glutamate (R02199, EC 2.6.1.42). Catalysed by branched-chain amino acid aminotransferase: KKR89_05685, KKR89_08790.

Reaction sequence 3
(1) 5-Phospho-alpha-D-ribose 1-diphosphate + L-Glutamine <=> 5-Phosphoribosylamine. 5-Phosphoribosylamine + Diphosphate + L-Glutamate <=> L-Glutamine + 5-Phospho-alpha-D-ribose 1-diphosphate + H2O (R01072, EC 2.4.2.14). Catalysed by amidophosphoribosyltransferase: KKR89_14495.
(2) 5-Phosphoribosylamine <=> 5'-Phosphoribosylglycinamide. ATP + 5-Phosphoribosylamine + Glycine <=> ADP + Orthophosphate + 5'-Phosphoribosylglycinamide (R04144, EC 6.3.4.13). Catalysed by phosphoribosylamine---glycine ligase: purD (KKR89_14755).
(3) 5'-Phosphoribosylglycinamide <=> 5'-Phosphoribosyl-N-formylglycinamide. 10-Formyltetrahydrofolate + 5'-Phosphoribosylglycinamide <=> Tetrahydrofolate + 5'-Phosphoribosyl-N-formylglycinamide (R04325, EC 2.1.2.2). Catalysed by phosphoribosylglycinamide formyltransferase 1: KKR89_12595.
(4) 5'-Phosphoribosyl-N-formylglycinamide <=> 2-(Formamido)-N1-(5'-phosphoribosyl)acetamidine. ATP + 5'-Phosphoribosyl-N-formylglycinamide + L-Glutamine + H2O <=> ADP + Orthophosphate + 2-(Formamido)-N1-(5'-phosphoribosyl)acetamidine + L-Glutamate (R04463, EC 6.3.5.3). Catalysed by phosphoribosylformylglycinamidine synthase subunit PurS: purS (KKR89_14730); phosphoribosylformylglycinamidine synthase subunit PurQ / glutaminase: purQ (KKR89_14725); phosphoribosylformylglycinamidine synthase subunit PurL: purL (KKR89_14555).
(5) 2-(Formamido)-N1-(5'-phosphoribosyl)acetamidine <=> Aminoimidazole ribotide. ATP + 2-(Formamido)-N1-(5'-phosphoribosyl)acetamidine <=> ADP + Orthophosphate + Aminoimidazole ribotide (R04208, EC 6.3.3.1). Catalysed by phosphoribosylformylglycinamidine cyclo-ligase: purM (KKR89_14490).
(6) Aminoimidazole ribotide <=> 5-Carboxyamino-1-(5-phospho-D-ribosyl)imidazole. ATP + Aminoimidazole ribotide + HCO3- <=> ADP + Orthophosphate + 5-Carboxyamino-1-(5-phospho-D-ribosyl)imidazole (R07404, EC 6.3.4.18). Catalysed by 5-(carboxyamino)imidazole ribonucleotide synthase: KKR89_11930.
(7) 5-Carboxyamino-1-(5-phospho-D-ribosyl)imidazole <=> 1-(5-Phospho-D-ribosyl)-5-amino-4-imidazolecarboxylate (R07405, EC 5.4.99.18). Catalysed by 5-(carboxyamino)imidazole ribonucleotide mutase: purE (KKR89_11925).
(8) 1-(5-Phospho-D-ribosyl)-5-amino-4-imidazolecarboxylate <=> 1-(5'-Phosphoribosyl)-5-amino-4-(N-succinocarboxamide)-imidazole. ATP + 1-(5-Phospho-D-ribosyl)-5-amino-4-imidazolecarboxylate + L-Aspartate <=> ADP + Orthophosphate + 1-(5'-Phosphoribosyl)-5-amino-4-(N-succinocarboxamide)-imidazole (R04591, EC 6.3.2.6). Catalysed by phosphoribosylaminoimidazole-succinocarboxamide synthase: KKR89_14745.
(9) 1-(5'-Phosphoribosyl)-5-amino-4-(N-succinocarboxamide)-imidazole <=> 1-(5'-Phosphoribosyl)-5-amino-4-imidazolecarboxamide. 1-(5'-Phosphoribosyl)-5-amino-4-(N-succinocarboxamide)-imidazole <=> Fumarate + 1-(5'-Phosphoribosyl)-5-amino-4-imidazolecarboxamide (R04559, EC 4.3.2.2). Catalysed by adenylosuccinate lyase: purB (KKR89_16985).
(10) 1-(5'-Phosphoribosyl)-5-amino-4-imidazolecarboxamide <=> 1-(5'-Phosphoribosyl)-5-formamido-4-imidazolecarboxamide. 10-Formyltetrahydrofolate + 1-(5'-Phosphoribosyl)-5-amino-4-imidazolecarboxamide <=> Tetrahydrofolate + 1-(5'-Phosphoribosyl)-5-formamido-4-imidazolecarboxamide (R04560, EC 2.1.2.3). Catalysed by phosphoribosylaminoimidazolecarboxamide formyltransferase / IMP cyclohydrolase: purH (KKR89_12590).
(11) 1-(5'-Phosphoribosyl)-5-formamido-4-imidazolecarboxamide <=> IMP. IMP + H2O <=> 1-(5'-Phosphoribosyl)-5-formamido-4-imidazolecarboxamide (R01127, EC 3.5.4.10). Catalysed by phosphoribosylaminoimidazolecarboxamide formyltransferase / IMP cyclohydrolase: purH.

Reaction sequence 4
(1) alpha-D-Glucose <=> alpha-D-Glucose 6-phosphate. ATP + alpha-D-Glucose <=> ADP + alpha-D-Glucose 6-phosphate (R01786, EC 2.7.1.2). Catalysed by glucokinase: KKR89_10480. Alternatively: Polyphosphate + alpha-D-Glucose <=> Polyphosphate + alpha-D-Glucose 6-phosphate (R02189, EC 2.7.1.63). Catalysed by polyphosphate glucokinase: KKR89_10750.
(2) alpha-D-Glucose 6-phosphate <=> D-Fructose 6-phosphate (R13199, EC 5.3.1.9). Catalysed by glucose-6-phosphate isomerase: pgi (KKR89_06365).
(3) D-Fructose 6-phosphate <=> D-Fructose 1,6-bisphosphate. ATP + D-Fructose 6-phosphate <=> ADP + D-Fructose 1,6-bisphosphate (R00756, EC 2.7.1.11). Catalysed by ATP-dependent phosphofructokinase / diphosphate-dependent phosphofructokinase: KKR89_09830, KKR89_17255.
(4) D-Fructose 1,6-bisphosphate <=> Glycerone phosphate + D-Glyceraldehyde 3-phosphate (R01068, EC 4.1.2.13). Catalysed by fructose-bisphosphate aldolase, class II: fbaA (KKR89_14785).
(5) Glycerone phosphate <=> D-Glyceraldehyde 3-phosphate. D-Glyceraldehyde 3-phosphate <=> Glycerone phosphate (R01015, EC 5.3.1.1). Catalysed by triosephosphate isomerase (TIM): tpiA (KKR89_09735).
(6) D-Glyceraldehyde 3-phosphate <=> 3-Phospho-D-glyceroyl phosphate. D-Glyceraldehyde 3-phosphate + Orthophosphate + NAD+ <=> 3-Phospho-D-glyceroyl phosphate + NADH + H+ (R01061, EC 1.2.1.12). Catalysed by glyceraldehyde 3-phosphate dehydrogenase (phosphorylating): gap (KKR89_09745).
(7) 3-Phospho-D-glyceroyl phosphate <=> 3-Phospho-D-glycerate. ATP + 3-Phospho-D-glycerate <=> ADP + 3-Phospho-D-glyceroyl phosphate (R01512, EC 2.7.2.3). Catalysed by phosphoglycerate kinase: KKR89_09740.
(8) 3-Phospho-D-glycerate <=> 2-Phospho-D-glycerate. 2-Phospho-D-glycerate <=> 3-Phospho-D-glycerate (R01518, EC 5.4.2.11). Catalysed by 2,3-bisphosphoglycerate-dependent phosphoglycerate mutase: KKR89_03245.
(9) 2-Phospho-D-glycerate <=> Phosphoenolpyruvate. 2-Phospho-D-glycerate <=> Phosphoenolpyruvate + H2O (R00658, EC 4.2.1.11). Catalysed by enolase 1/2/3: eno (KKR89_04480).
(10) Phosphoenolpyruvate <=> Pyruvate. ATP + Pyruvate <=> ADP + Phosphoenolpyruvate (R00200, EC 2.7.1.40). Catalysed by pyruvate kinase: pyk (KKR89_10005).

Reaction sequence 5
(1) 5-Phospho-alpha-D-ribose 1-diphosphate <=> 1-(5-Phospho-D-ribosyl)-ATP. 1-(5-Phospho-D-ribosyl)-ATP + Diphosphate <=> ATP + 5-Phospho-alpha-D-ribose 1-diphosphate (R01071, EC 2.4.2.17). Catalysed by ATP phosphoribosyltransferase: KKR89_09220.
(2) 1-(5-Phospho-D-ribosyl)-ATP <=> Phosphoribosyl-AMP. 1-(5-Phospho-D-ribosyl)-ATP + H2O <=> Phosphoribosyl-AMP + Diphosphate (R04035, EC 3.6.1.31). Catalysed by phosphoribosyl-ATP pyrophosphohydrolase: KKR89_09215.
(3) Phosphoribosyl-AMP <=> 5-(5-Phospho-D-ribosylaminoformimino)-1-(5-phosphoribosyl)-imidazole-4-carboxamide. Phosphoribosyl-AMP + H2O <=> 5-(5-Phospho-D-ribosylaminoformimino)-1-(5-phosphoribosyl)-imidazole-4-carboxamide (R04037, EC 3.5.4.19). Catalysed by phosphoribosyl-AMP cyclohydrolase: hisI (KKR89_10070).
(4) 5-(5-Phospho-D-ribosylaminoformimino)-1-(5-phosphoribosyl)-imidazole-4-carboxamide <=> N-(5'-Phospho-D-1'-ribulosylformimino)-5-amino-1-(5''-phospho-D-ribosyl)-4-imidazolecarboxamide (R04640, EC 5.3.1.16). Catalysed by phosphoribosyl isomerase A: priA (KKR89_07875).
(5) N-(5'-Phospho-D-1'-ribulosylformimino)-5-amino-1-(5''-phospho-D-ribosyl)-4-imidazolecarboxamide <=> D-erythro-1-(Imidazol-4-yl)glycerol 3-phosphate. N-(5'-Phospho-D-1'-ribulosylformimino)-5-amino-1-(5''-phospho-D-ribosyl)-4-imidazolecarboxamide + L-Glutamine <=> D-erythro-1-(Imidazol-4-yl)glycerol 3-phosphate + 1-(5'-Phosphoribosyl)-5-amino-4-imidazolecarboxamide + L-Glutamate (R04558, EC 4.3.2.10). Catalysed by imidazole glycerol-phosphate synthase subunit HisF: hisF (KKR89_10090); imidazole glycerol-phosphate synthase subunit HisH: hisH (KKR89_07870).
(6) D-erythro-1-(Imidazol-4-yl)glycerol 3-phosphate <=> 3-(Imidazol-4-yl)-2-oxopropyl phosphate. D-erythro-1-(Imidazol-4-yl)glycerol 3-phosphate <=> 3-(Imidazol-4-yl)-2-oxopropyl phosphate + H2O (R03457, EC 4.2.1.19). Catalysed by imidazoleglycerol-phosphate dehydratase: hisB (KKR89_07860).
(7) 3-(Imidazol-4-yl)-2-oxopropyl phosphate <=> L-Histidinol phosphate. L-Histidinol phosphate + 2-Oxoglutarate <=> 3-(Imidazol-4-yl)-2-oxopropyl phosphate + L-Glutamate (R03243, EC 2.6.1.9). Catalysed by histidinol-phosphate aminotransferase: KKR89_07855, hisC (KKR89_16855).
(8) L-Histidinol phosphate <=> L-Histidinol. L-Histidinol phosphate + H2O <=> L-Histidinol + Orthophosphate (R03013, EC 3.1.3.15). Catalysed by histidinol-phosphatase (PHP family): KKR89_01940; histidinol-phosphatase: hisN (KKR89_05875).
(9) L-Histidinol <=> L-Histidinal. L-Histidinol + NAD+ <=> L-Histidinal + NADH + H+ (R03012, EC 1.1.1.23). Catalysed by histidinol dehydrogenase: hisD (KKR89_07845).
(10) L-Histidinal <=> L-Histidine. L-Histidinal + H2O + NAD+ <=> L-Histidine + NADH + H+ (R01163, EC 1.1.1.23). Catalysed by histidinol dehydrogenase: hisD.

Reaction sequence 6
(1) L-Aspartate <=> 4-Phospho-L-aspartate. ATP + L-Aspartate <=> ADP + 4-Phospho-L-aspartate (R00480, EC 2.7.2.4). Catalysed by aspartate kinase: KKR89_15705.
(2) 4-Phospho-L-aspartate <=> L-Aspartate 4-semialdehyde. L-Aspartate 4-semialdehyde + Orthophosphate + NADP+ <=> 4-Phospho-L-aspartate + NADPH + H+ (R02291, EC 1.2.1.11). Catalysed by aspartate-semialdehyde dehydrogenase: KKR89_15700.
(3) L-Aspartate 4-semialdehyde <=> (2S,4S)-4-Hydroxy-2,3,4,5-tetrahydrodipicolinate. L-Aspartate 4-semialdehyde + Pyruvate <=> (2S,4S)-4-Hydroxy-2,3,4,5-tetrahydrodipicolinate + H2O (R10147, EC 4.3.3.7). Catalysed by 4-hydroxy-tetrahydrodipicolinate synthase: dapA (KKR89_07460).
(4) (2S,4S)-4-Hydroxy-2,3,4,5-tetrahydrodipicolinate <=> 2,3,4,5-Tetrahydrodipicolinate. 2,3,4,5-Tetrahydrodipicolinate + NAD+ + H2O <=> (2S,4S)-4-Hydroxy-2,3,4,5-tetrahydrodipicolinate + NADH + H+ (R04198, EC 1.17.1.8). Catalysed by 4-hydroxy-tetrahydrodipicolinate reductase: dapB (KKR89_07420). Alternatively: 2,3,4,5-Tetrahydrodipicolinate + NADP+ + H2O <=> (2S,4S)-4-Hydroxy-2,3,4,5-tetrahydrodipicolinate + NADPH + H+ (R04199, EC 1.17.1.8). Catalysed by 4-hydroxy-tetrahydrodipicolinate reductase: dapB.
(5) 2,3,4,5-Tetrahydrodipicolinate <=> N-Succinyl-2-L-amino-6-oxoheptanedioate. Succinyl-CoA + 2,3,4,5-Tetrahydrodipicolinate + H2O <=> CoA + N-Succinyl-2-L-amino-6-oxoheptanedioate (R04365, EC 2.3.1.117). Catalysed by 2,3,4,5-tetrahydropyridine-2,6-dicarboxylate N-succinyltransferase: dapD (KKR89_04865).
(6) N-Succinyl-2-L-amino-6-oxoheptanedioate <=> N-Succinyl-LL-2,6-diaminoheptanedioate. N-Succinyl-LL-2,6-diaminoheptanedioate + 2-Oxoglutarate <=> N-Succinyl-2-L-amino-6-oxoheptanedioate + L-Glutamate (R04475, EC 2.6.1.17). Catalysed by acetylornithine/N-succinyldiaminopimelate aminotransferase: KKR89_08010; N-succinyldiaminopimelate aminotransferase: KKR89_05100.
(7) N-Succinyl-LL-2,6-diaminoheptanedioate <=> LL-2,6-Diaminoheptanedioate. N-Succinyl-LL-2,6-diaminoheptanedioate + H2O <=> Succinate + LL-2,6-Diaminoheptanedioate (R02734, EC 3.5.1.18). Catalysed by succinyl-diaminopimelate desuccinylase: dapE (KKR89_04870).
(8) LL-2,6-Diaminoheptanedioate <=> meso-2,6-Diaminoheptanedioate (R02735, EC 5.1.1.7). Catalysed by diaminopimelate epimerase: dapF (KKR89_07595).
(9) meso-2,6-Diaminoheptanedioate <=> L-Lysine. meso-2,6-Diaminoheptanedioate <=> L-Lysine + CO2 (R00451, EC 4.1.1.20). Catalysed by diaminopimelate decarboxylase: lysA (KKR89_05155).

Reaction sequence 7 (genes listed for only part of it)
(1) L-Aspartate <=> 4-Phospho-L-aspartate. Reaction R00480 (KKR89_15705), as in step 1 of reaction sequence 6.
(2) 4-Phospho-L-aspartate <=> L-Aspartate 4-semialdehyde. Reaction R02291 (KKR89_15700), as in step 2 of reaction sequence 6.
(3) L-Aspartate 4-semialdehyde <=> L-Homoserine. L-Homoserine + NAD+ <=> L-Aspartate 4-semialdehyde + NADH + H+ (R01773, EC 1.1.1.3). Catalysed by homoserine dehydrogenase: KKR89_05190. Alternatively: L-Homoserine + NADP+ <=> L-Aspartate 4-semialdehyde + NADPH + H+ (R01775, EC 1.1.1.3). Catalysed by homoserine dehydrogenase: KKR89_05190.
(4) L-Homoserine <=> O-Succinyl-L-homoserine. Succinyl-CoA + L-Homoserine <=> CoA + O-Succinyl-L-homoserine (R01777, EC 2.3.1.46). Catalysed by homoserine O-acetyltransferase/O-succinyltransferase: KKR89_03090.
(5) O-Succinyl-L-homoserine <=> L-Cystathionine. O-Succinyl-L-homoserine + L-Cysteine <=> L-Cystathionine + Succinate (R03260, EC 2.5.1.48). Catalysed by cystathionine gamma-synthase: KKR89_04610, KKR89_11590.
(6) From the product of step 3: L-Homoserine <=> O-Phospho-L-homoserine. ATP + L-Homoserine <=> ADP + O-Phospho-L-homoserine (R01771, EC 2.7.1.39). Catalysed by homoserine kinase: KKR89_05200.
(7) O-Phospho-L-homoserine <=> L-Cystathionine. Reaction R13363.
(8) L-Cystathionine <=> L-Homocysteine. L-Cystathionine + H2O <=> L-Homocysteine + Ammonia + Pyruvate (R01286, EC 4.4.1.13). Catalysed by cysteine-S-conjugate beta-lyase: KKR89_00485.
(9) L-Homocysteine <=> L-Methionine. 5-Methyltetrahydropteroyltri-L-glutamate + L-Homocysteine <=> Tetrahydropteroyltri-L-glutamate + L-Methionine (R04405, EC 2.1.1.14). Catalysed by 5-methyltetrahydropteroyltriglutamate--homocysteine methyltransferase: metE (KKR89_00490).

Reaction sequence 8
(1) D-Glyceraldehyde 3-phosphate + Pyruvate <=> 1-Deoxy-D-xylulose 5-phosphate. Pyruvate + D-Glyceraldehyde 3-phosphate <=> 1-Deoxy-D-xylulose 5-phosphate + CO2 (R05636, EC 2.2.1.7). Catalysed by 1-deoxy-D-xylulose-5-phosphate synthase: dxs (KKR89_08410).
(2) 1-Deoxy-D-xylulose 5-phosphate <=> 2-C-Methyl-D-erythritol 4-phosphate. 2-C-Methyl-D-erythritol 4-phosphate + NADP+ <=> 1-Deoxy-D-xylulose 5-phosphate + NADPH + H+ (R05688, EC 1.1.1.267). Catalysed by 1-deoxy-D-xylulose-5-phosphate reductoisomerase: dxr (KKR89_07280).
(3) 2-C-Methyl-D-erythritol 4-phosphate <=> 4-(Cytidine 5'-diphospho)-2-C-methyl-D-erythritol. 2-C-Methyl-D-erythritol 4-phosphate + CTP <=> 4-(Cytidine 5'-diphospho)-2-C-methyl-D-erythritol + Diphosphate (R05633, EC 2.7.7.60). Catalysed by 2-C-methyl-D-erythritol 4-phosphate cytidylyltransferase: ispD (KKR89_03295).
(4) 4-(Cytidine 5'-diphospho)-2-C-methyl-D-erythritol <=> 2-Phospho-4-(cytidine 5'-diphospho)-2-C-methyl-D-erythritol. 4-(Cytidine 5'-diphospho)-2-C-methyl-D-erythritol + ATP <=> 2-Phospho-4-(cytidine 5'-diphospho)-2-C-methyl-D-erythritol + ADP (R05634, EC 2.7.1.148). Catalysed by 4-diphosphocytidyl-2-C-methyl-D-erythritol kinase: KKR89_04260.
(5) 2-Phospho-4-(cytidine 5'-diphospho)-2-C-methyl-D-erythritol <=> 2-C-Methyl-D-erythritol 2,4-cyclodiphosphate. 2-Phospho-4-(cytidine 5'-diphospho)-2-C-methyl-D-erythritol <=> 2-C-Methyl-D-erythritol 2,4-cyclodiphosphate + CMP (R05637, EC 4.6.1.12). Catalysed by 2-C-methyl-D-erythritol 2,4-cyclodiphosphate synthase: ispF (KKR89_03300).
(6) 2-C-Methyl-D-erythritol 2,4-cyclodiphosphate <=> 1-Hydroxy-2-methyl-2-butenyl 4-diphosphate. 2-C-Methyl-D-erythritol 2,4-cyclodiphosphate + 2 Reduced ferredoxin <=> 1-Hydroxy-2-methyl-2-butenyl 4-diphosphate + H2O + 2 Oxidized ferredoxin (R08689, EC 1.17.7.1). Catalysed by (E)-4-hydroxy-3-methylbut-2-enyl-diphosphate synthase: ispG (KKR89_07330). Alternatively: 1-Hydroxy-2-methyl-2-butenyl 4-diphosphate + H2O + Oxidized flavodoxin <=> 2-C-Methyl-D-erythritol 2,4-cyclodiphosphate + Reduced flavodoxin (R10859, EC 1.17.7.3). Catalysed by (E)-4-hydroxy-3-methylbut-2-enyl-diphosphate synthase: ispG.
(7) 1-Hydroxy-2-methyl-2-butenyl 4-diphosphate <=> Isopentenyl diphosphate. 1-Hydroxy-2-methyl-2-butenyl 4-diphosphate + 2 Reduced ferredoxin + 2 H+ <=> Isopentenyl diphosphate + 2 Oxidized ferredoxin + H2O (R05884, EC 1.17.7.4). Catalysed by 4-hydroxy-3-methylbut-2-en-1-yl diphosphate reductase: KKR89_04750.
(8) Isopentenyl diphosphate <=> Dimethylallyl diphosphate (R01123, EC 5.3.3.2). Catalysed by isopentenyl-diphosphate Delta-isomerase: idi (KKR89_15140).

Reaction sequence 9
(1) ADP <=> dADP. dADP + Thioredoxin disulfide + H2O <=> Thioredoxin + ADP (R02017, EC 1.17.4.1). Catalysed by ribonucleoside-diphosphate reductase alpha chain: nrdE (KKR89_02055); ribonucleoside-diphosphate reductase beta chain: nrdF (KKR89_02060).
(2) dADP <=> dATP. ATP + dADP <=> ADP + dATP (R01137, EC 2.7.4.6). Catalysed by nucleoside-diphosphate kinase: ndk (KKR89_07125).
(3) New starting compound: GDP <=> dGDP. dGDP + Thioredoxin disulfide + H2O <=> GDP + Thioredoxin (R02019, EC 1.17.4.1). Catalysed by ribonucleoside-diphosphate reductase alpha chain: nrdE; ribonucleoside-diphosphate reductase beta chain: nrdF.
(4) dGDP <=> dGTP. ATP + dGDP <=> ADP + dGTP (R01857, EC 2.7.4.6). Catalysed by nucleoside-diphosphate kinase: ndk.
(5) New starting compound: CDP <=> dCDP. dCDP + Thioredoxin disulfide + H2O <=> Thioredoxin + CDP (R02024, EC 1.17.4.1). Catalysed by ribonucleoside-diphosphate reductase alpha chain: nrdE; ribonucleoside-diphosphate reductase beta chain: nrdF.
(6) dCDP <=> dCTP. ATP + dCDP <=> ADP + dCTP (R02326, EC 2.7.4.6). Catalysed by nucleoside-diphosphate kinase: ndk.
(7) New starting compound: UDP <=> dUDP. dUDP + Thioredoxin disulfide + H2O <=> Thioredoxin + UDP (R02018, EC 1.17.4.1). Catalysed by ribonucleoside-diphosphate reductase alpha chain: nrdE; ribonucleoside-diphosphate reductase beta chain: nrdF.
(8) dUDP <=> dUTP. ATP + dUDP <=> ADP + dUTP (R02331, EC 2.7.4.6). Catalysed by nucleoside-diphosphate kinase: ndk.

Reaction sequence 10
(1) D-Fructose 6-phosphate <=> D-Glucosamine 6-phosphate. L-Glutamine + D-Fructose 6-phosphate <=> L-Glutamate + D-Glucosamine 6-phosphate (R00768, EC 2.6.1.16). Catalysed by glutamine---fructose-6-phosphate transaminase (isomerizing): KKR89_02470, glmS (KKR89_12930).
(2) D-Glucosamine 6-phosphate <=> alpha-D-Glucosamine 1-phosphate. alpha-D-Glucosamine 1-phosphate <=> D-Glucosamine 6-phosphate (R02060, EC 5.4.2.10). Catalysed by phosphoglucosamine mutase: KKR89_12960.
(3) alpha-D-Glucosamine 1-phosphate <=> N-Acetyl-alpha-D-glucosamine 1-phosphate. Acetyl-CoA + alpha-D-Glucosamine 1-phosphate <=> CoA + N-Acetyl-alpha-D-glucosamine 1-phosphate (R05332, EC 2.3.1.157). Catalysed by bifunctional UDP-N-acetylglucosamine pyrophosphorylase / glucosamine-1-phosphate N-acetyltransferase: glmU (KKR89_04330).
(4) N-Acetyl-alpha-D-glucosamine 1-phosphate <=> UDP-N-acetyl-alpha-D-glucosamine. UTP + N-Acetyl-alpha-D-glucosamine 1-phosphate <=> Diphosphate + UDP-N-acetyl-alpha-D-glucosamine (R00416, EC 2.7.7.23). Catalysed by bifunctional UDP-N-acetylglucosamine pyrophosphorylase / glucosamine-1-phosphate N-acetyltransferase: glmU.
(5) UDP-N-acetyl-alpha-D-glucosamine <=> UDP-N-acetyl-3-(1-carboxyvinyl)-D-glucosamine. Phosphoenolpyruvate + UDP-N-acetyl-alpha-D-glucosamine <=> UDP-N-acetyl-3-(1-carboxyvinyl)-D-glucosamine + Orthophosphate (R00660, EC 2.5.1.7). Catalysed by UDP-N-acetylglucosamine 1-carboxyvinyltransferase: murA (KKR89_11605).
(6) UDP-N-acetyl-3-(1-carboxyvinyl)-D-glucosamine <=> UDP-N-acetylmuramate. UDP-N-acetylmuramate + NAD+ <=> UDP-N-acetyl-3-(1-carboxyvinyl)-D-glucosamine + NADH + H+ (R03191, EC 1.3.1.98). Catalysed by UDP-N-acetylmuramate dehydrogenase: KKR89_13310. Alternatively: UDP-N-acetylmuramate + NADP+ <=> UDP-N-acetyl-3-(1-carboxyvinyl)-D-glucosamine + NADPH + H+ (R03192, EC 1.3.1.98). Catalysed by UDP-N-acetylmuramate dehydrogenase: KKR89_13310.

Reaction sequence 11
(1) Ammonia <=> L-Glutamine. ATP + L-Glutamate + Ammonia <=> ADP + Orthophosphate + L-Glutamine (R00253, EC 6.3.1.2). Catalysed by glutamine synthetase: glnA (KKR89_10705), KKR89_10730.
(2) L-Glutamine <=> Carbamoyl phosphate. 2 ATP + L-Glutamine + HCO3- + H2O <=> 2 ADP + Orthophosphate + L-Glutamate + Carbamoyl phosphate (R00575, EC 6.3.5.5). Catalysed by carbamoyl-phosphate synthase large subunit: carB (KKR89_09135); carbamoyl-phosphate synthase small subunit: carA (KKR89_09130).
(3) Carbamoyl phosphate <=> L-Citrulline. Carbamoyl phosphate + L-Ornithine <=> Orthophosphate + L-Citrulline (R01398, EC 2.1.3.3). Catalysed by ornithine carbamoyltransferase: argF (KKR89_08015).
(4) L-Citrulline <=> N-(L-Arginino)succinate. ATP + L-Citrulline + L-Aspartate <=> AMP + Diphosphate + N-(L-Arginino)succinate (R01954, EC 6.3.4.5). Catalysed by argininosuccinate synthase: KKR89_08025.
(5) N-(L-Arginino)succinate <=> L-Arginine. N-(L-Arginino)succinate <=> Fumarate + L-Arginine (R01086, EC 4.3.2.1). Catalysed by argininosuccinate lyase: argH (KKR89_08030).
(6) L-Arginine <=> CO2 + Ammonia. L-Arginine + 2 H2O <=> L-Ornithine + CO2 + 2 Ammonia (R13308, EC 3.5.3.27). Catalysed by arginine dihydrolase: KKR89_03885.

Reaction sequence 12
(1) L-Glutamate <=> N-Acetyl-L-glutamate. Acetyl-CoA + L-Glutamate <=> CoA + N-Acetyl-L-glutamate (R00259, EC 2.3.1.1). Catalysed by amino-acid N-acetyltransferase: KKR89_02895; glutamate N-acetyltransferase / amino-acid N-acetyltransferase: argJ (KKR89_02210), argJ (KKR89_08000).
(2) N-Acetyl-L-glutamate <=> N-Acetyl-L-glutamate 5-phosphate. ATP + N-Acetyl-L-glutamate <=> ADP + N-Acetyl-L-glutamate 5-phosphate (R02649, EC 2.7.2.8). Catalysed by acetylglutamate kinase: argB (KKR89_08005).
(3) N-Acetyl-L-glutamate 5-phosphate <=> N-Acetyl-L-glutamate 5-semialdehyde. N-Acetyl-L-glutamate 5-semialdehyde + Orthophosphate + NADP+ <=> N-Acetyl-L-glutamate 5-phosphate + NADPH + H+ (R03443, EC 1.2.1.38). Catalysed by N-acetyl-gamma-glutamyl-phosphate reductase: argC (KKR89_07995).
(4) N-Acetyl-L-glutamate 5-semialdehyde <=> N-Acetylornithine. N-Acetylornithine + 2-Oxoglutarate <=> N-Acetyl-L-glutamate 5-semialdehyde + L-Glutamate (R02283, EC 2.6.1.11). Catalysed by acetylornithine/N-succinyldiaminopimelate aminotransferase: KKR89_08010.
(5) N-Acetylornithine <=> L-Ornithine. N-Acetylornithine + L-Glutamate <=> L-Ornithine + N-Acetyl-L-glutamate (R02282, EC 2.3.1.35). Catalysed by glutamate N-acetyltransferase / amino-acid N-acetyltransferase: argJ.

Reaction sequence 13
(1) IMP <=> Xanthosine 5'-phosphate. IMP + NAD+ + H2O <=> Xanthosine 5'-phosphate + NADH + H+ (R01130, EC 1.1.1.205). Catalysed by IMP dehydrogenase: KKR89_12820, guaB (KKR89_12825).
(2) Xanthosine 5'-phosphate <=> GMP. ATP + Xanthosine 5'-phosphate + Ammonia <=> AMP + Diphosphate + GMP (R01230, EC 6.3.5.2). Catalysed by GMP synthase (glutamine-hydrolysing): guaA (KKR89_12680), KKR89_12950. Alternatively: ATP + Xanthosine 5'-phosphate + L-Glutamine + H2O <=> AMP + Diphosphate + GMP + L-Glutamate (R01231, EC 6.3.5.2). Catalysed by GMP synthase (glutamine-hydrolysing): guaA, KKR89_12950.
(3) GMP <=> GDP. ATP + GMP <=> ADP + GDP (R00332, EC 2.7.4.8). Catalysed by guanylate kinase: gmk (KKR89_09155).
(4) GDP <=> GTP. ATP + GDP <=> ADP + GTP (R00330, EC 2.7.4.6). Catalysed by nucleoside-diphosphate kinase: ndk.

Reaction sequence 14
(1) UMP <=> UDP. ATP + UMP <=> ADP + UDP (R00158, EC 2.7.4.22). Catalysed by uridylate kinase: pyrH (KKR89_07255).
(2) UDP <=> UTP. ATP + UDP <=> ADP + UTP (R00156, EC 2.7.4.6). Catalysed by nucleoside-diphosphate kinase: ndk.
(3) UTP <=> CTP. ATP + UTP + Ammonia <=> ADP + Orthophosphate + CTP (R00571, EC 6.3.4.2). Catalysed by CTP synthase: KKR89_08115. Alternatively: ATP + UTP + L-Glutamine + H2O <=> ADP + Orthophosphate + CTP + L-Glutamate (R00573, EC 6.3.4.2). Catalysed by CTP synthase: KKR89_08115.
(4) CTP <=> CDP. ATP + CDP <=> ADP + CTP (R00570, EC 2.7.4.6). Catalysed by nucleoside-diphosphate kinase: ndk.

Reaction sequence 15
(1) D-Glucuronate <=> D-Fructuronate (R01482, EC 5.3.1.12). Catalysed by glucuronate isomerase: uxaC (KKR89_14950).
(2) D-Fructuronate <=> D-Mannonate. D-Mannonate + NAD+ <=> D-Fructuronate + NADH + H+ (R02454, EC 1.1.1.57). Catalysed by fructuronate reductase: KKR89_14960.
(3) D-Mannonate <=> 2-Dehydro-3-deoxy-D-gluconate. D-Mannonate <=> 2-Dehydro-3-deoxy-D-gluconate + H2O (R05606, EC 4.2.1.8). Catalysed by mannonate dehydratase: KKR89_14855.
(4) 2-Dehydro-3-deoxy-D-gluconate <=> 2-Dehydro-3-deoxy-6-phospho-D-gluconate. ATP + 2-Dehydro-3-deoxy-D-gluconate <=> ADP + 2-Dehydro-3-deoxy-6-phospho-D-gluconate (R01541, EC 2.7.1.45). Catalysed by 2-dehydro-3-deoxygluconokinase: KKR89_08185.
(5) 2-Dehydro-3-deoxy-6-phospho-D-gluconate <=> Pyruvate + D-Glyceraldehyde 3-phosphate. 2-Dehydro-3-deoxy-6-phospho-D-gluconate <=> D-Glyceraldehyde 3-phosphate + Pyruvate (R05605, EC 4.1.2.14). Catalysed by 2-dehydro-3-deoxyphosphogluconate aldolase / (4S)-4-hydroxy-2-oxoglutarate aldolase: eda (KKR89_08190).

Reaction sequence 16
(1) D-Fructose 6-phosphate + D-Glyceraldehyde 3-phosphate <=> D-Erythrose 4-phosphate + D-Xylulose 5-phosphate (R01067, EC 2.2.1.1). Catalysed by transketolase: KKR89_09700.
(2) D-Erythrose 4-phosphate + D-Fructose 6-phosphate <=> Sedoheptulose 7-phosphate + D-Glyceraldehyde 3-phosphate. Sedoheptulose 7-phosphate + D-Glyceraldehyde 3-phosphate <=> D-Erythrose 4-phosphate + D-Fructose 6-phosphate (R08575, EC 2.2.1.2). Catalysed by transaldolase: tal (KKR89_09705).

The pathway described above: Metabolic pathways - Cellulomonas dongxiuzhuiae
KEGG pathway cdon01100
Class: Pathway map
